Path2Models BMID000000140421: genome-scale metabolic model of Acidithiobacillus ferrooxidans (strain ATCC 53993)
Generated automatically from KEGG and MetaCyc with the SuBliMinaL Toolbox for the Path2Models project (PMID 24180668). The file also holds 1531 placeholder transport steps without genes, one for each metabolite, which are not listed.

The model has 1511 reactions, 3001 metabolites and 1174 genes. Metabolites by compartment: intracellular 1484, extracellular 1484, biomass 33.
The model assigns no subsystems; reactions are grouped by the KEGG pathway of their KEGG reaction, so a group may be only a fragment of its pathway. Arrows are two-way because the pipeline did not curate directions.

Subsystems (reactions, genes):
- Reactions with no subsystem: 581, 363
- Purine metabolism: 89, 105
- Pyrimidine metabolism: 53, 59
- Arginine and proline metabolism: 46, 54
- Fatty acid biosynthesis: 44, 13
- Glycolysis / Gluconeogenesis: 40, 64
- Cysteine and methionine metabolism: 40, 42
- Pyruvate metabolism: 34, 54
- Phenylalanine, tyrosine and tryptophan biosynthesis: 29, 39
- Amino sugar and nucleotide sugar metabolism: 28, 37
- Methane metabolism: 26, 68
- Aminoacyl-tRNA biosynthesis: 26, 50
- Glycine, serine and threonine metabolism: 25, 44
- Porphyrin and chlorophyll metabolism: 25, 37
- Citrate cycle (TCA cycle): 24, 25
- Ubiquinone and other terpenoid-quinone biosynthesis: 24, 18
- Valine, leucine and isoleucine biosynthesis: 24, 23
- Carbon fixation in photosynthetic organisms: 22, 46
- Carbon fixation pathways in prokaryotes: 22, 42
- One carbon pool by folate: 22, 20
- Pentose phosphate pathway: 21, 37
- Glycerophospholipid metabolism: 21, 26
- Vitamin B6 metabolism: 21, 12
- Alanine, aspartate and glutamate metabolism: 20, 28
- Pantothenate and CoA biosynthesis: 20, 28
- Biotin metabolism: 19, 22
- Starch and sucrose metabolism: 18, 28
- Lipopolysaccharide biosynthesis: 18, 27
- Glyoxylate and dicarboxylate metabolism: 17, 36
- Glutathione metabolism: 17, 24
- Lysine biosynthesis: 17, 26
- Folate biosynthesis: 17, 23
- Terpenoid backbone biosynthesis: 17, 19
- Fructose and mannose metabolism: 15, 25
- Peptidoglycan biosynthesis: 14, 20
- Tyrosine metabolism: 13, 9
- Nitrogen metabolism: 13, 27
- Nicotinate and nicotinamide metabolism: 13, 13
- Sulfur metabolism: 12, 23
- Riboflavin metabolism: 12, 14
- Galactose metabolism: 11, 8
- Valine, leucine and isoleucine degradation: 11, 11
- Histidine metabolism: 11, 22
- Thiamine metabolism: 11, 14
- Butanoate metabolism: 10, 15
- Tryptophan metabolism: 9, 5
- Inositol phosphate metabolism: 8, 8
- Streptomycin biosynthesis: 8, 14
- Biosynthesis of unsaturated fatty acids: 7, 8
- Selenocompound metabolism: 7, 13
- Styrene degradation: 7, 3
- Phenylalanine metabolism: 6, 6
- Chlorocyclohexane and chlorobenzene degradation: 6, 3
- D-Glutamine and D-glutamate metabolism: 6, 14
- Chloroalkane and chloroalkene degradation: 6, 7
- Lipoic acid metabolism: 6, 4
- Sesquiterpenoid and triterpenoid biosynthesis: 6, 4
- Propanoate metabolism: 5, 7
- Cyanoamino acid metabolism: 5, 5
- C5-Branched dibasic acid metabolism: 5, 9
- beta-Alanine metabolism: 5, 9
- Phosphonate and phosphinate metabolism: 5, 8
- Glycerolipid metabolism: 5, 10
- Pentose and glucuronate interconversions: 4, 7
- Ascorbate and aldarate metabolism: 4, 4
- Fatty acid degradation: 4, 8
- Glucosinolate biosynthesis: 4, 3
- Polyketide sugar unit biosynthesis: 4, 8
- Benzoate degradation: 4, 3
- Lysine degradation: 3, 2
- Butirosin and neomycin biosynthesis: 3, 3
- Toluene degradation: 3, 2
- Steroid biosynthesis: 3, 2
- Atrazine degradation: 3, 2
- Retinol metabolism: 3, 3
- Taurine and hypotaurine metabolism: 3, 5
- Novobiocin biosynthesis: 2, 6
- Isoquinoline alkaloid biosynthesis: 2, 4
- Tropane, piperidine and pyridine alkaloid biosynthesis: 2, 3
- Fluorobenzoate degradation: 2, 1
- D-Alanine metabolism: 2, 4
- Naphthalene degradation: 2, 2
- Primary bile acid biosynthesis: 2, 2
- Ether lipid metabolism: 2, 1
- Sphingolipid metabolism: 2, 1
- Biosynthesis of siderophore group nonribosomal peptides: 2, 2
- Aminobenzoate degradation: 2, 1
- Dioxin degradation: 2, 2
- Benzoxazinoid biosynthesis: 1, 3
- Biosynthesis of vancomycin group antibiotics: 1, 2
- Tetracycline biosynthesis: 1, 4
- Aflatoxin biosynthesis: 1, 4
- Nitrotoluene degradation: 1, 6
- Carotenoid biosynthesis: 1, 2
- Fatty acid elongation: 1, 1
- Arachidonic acid metabolism: 1, 2
- Zeatin biosynthesis: 1, 1
- Penicillin and cephalosporin biosynthesis: 1, 1
- Biosynthesis of ansamycins: 1, 2
- Limonene and pinene degradation: 1, 1
- Xylene degradation: 1, 2
- Insect hormone biosynthesis: 1, 0
- Biosynthesis of type II polyketide products: 1, 1
- Linoleic acid metabolism: 1, 1

Biomass reaction BIOMASS_REACTION: glycine + L-tyrosine zwitterion + L-aspartate(1-) + L-lysinium(1+) + L-threonine zwitterion + L-isoleucine zwitterion + L-leucine zwitterion + L-valine zwitterion + L-argininium(1+) + L-asparagine zwitterion + glutamate(1-) + L-glutamine zwitterion + L-proline + L-histidine zwitterion + L-alanine zwitterion + L-serine + L-cysteine zwitterion + L-methionine zwitterion + L-phenylalanine + L-tryptophan zwitterion + AMP + GMP(3-) + CMP + UMP(2-) + dAMP + dGMP(2-) + dCMP(2-) + dTMP + glycogen + ATP => ADP + phosphate + biomass